One subsystem of Lactobacillus rhamnosus strain Lrh25 (Tjmoutinho/Lactobacillus), a genome-scale metabolic model of Lacticaseibacillus rhamnosus: 4 reactions and 3 genes.
The model file names no subsystems; reactions are grouped by the subsystem or pathway that their identifiers have in BiGG, VMH, KEGG or MetaCyc, so a group may be only a fragment of its pathway.

1. beta-D-Galactosyl-1,4-beta-D-glucosylceramide galactohydrolase, EC 3.2.1.23
   H2O + LacCer <-> Galactose + Glucocerebroside  (cytosol)
   Genes: 47715_._160_._peg_._1737

2. beta-D-Galactosyl-1,4-beta-D-glucosylceramide galactohydrolase, EC 3.2.1.23
   H2O + LacCer <-> beta D-Galactose + Glucocerebroside  (cytosol)
   Genes: 47715_._160_._peg_._1737

3. Sphingomyelin cholinephosphohydrolase, EC 3.1.4.12
   H2O + Sphingomyelin <-> H+ + Ceramide + Phosphocholine  (cytosol)
   Genes: 47715_._160_._peg_._3102

4. Acylneuraminyl hydrolase, EC 3.2.1.18
   Neu5Ac + Cerebroside <-> H2O + GM4  (cytosol)
   Genes: 47715_._160_._peg_._2253

Subsystem: Sphingolipid metabolism